AGORA2 Erysipelotrichaceae nov ERR2221179: Phenylalanine metabolism
Organism: Erysipelotrichaceae nov ERR2221179
9 reactions and 12 genes.

- D-Erythrose 4-phosphate + Water + Phosphoenolpyruvate -> 2-Dehydro-3-deoxy-D-arabino-heptonate 7-phosphate + hydrogenphosphate in the cytosol. 3-deoxy-D-arabino-heptulosonate 7-phosphate synthetase (EC 4.1.2.15), encoded by unknown genes and (ERR2221179.contigs.RAST.CDS.2656 or ERR2221179.contigs.RAST.CDS.356 or ERR2221179.contigs.RAST.CDS.76 or ERR2221179.contigs.RAST.CDS.2657). MetaNetX MNXR1486.
- 2-Dehydro-3-deoxy-D-arabino-heptonate 7-phosphate -> 3-Dehydroquinate + hydrogenphosphate in the cytosol. 3-dehydroquinate synthase (EC 4.2.3.4), encoded by ERR2221179.contigs.RAST.CDS.2658. MetaNetX MNXR1594.
- 3-Dehydroquinate -> 3-Dehydroshikimate + Water in the cytosol. 3-dehydroquinate dehydratase, irreversible (EC 4.2.1.10), encoded by ERR2221179.contigs.RAST.CDS.1670. MetaNetX MNXR55233.
- 3-Dehydroshikimate + proton + Nicotinamide adenine dinucleotide phosphate - reduced <-> Nicotinamide adenine dinucleotide phosphate + Shikimate in the cytosol. shikimate dehydrogenase (EC 1.1.1.25), encoded by ERR2221179.contigs.RAST.CDS.1198. MetaNetX MNXR55917.
- ATP + Shikimate -> ADP + proton + Shikimate 5-phosphate in the cytosol. shikimate kinase (EC 2.7.1.71), encoded by ERR2221179.contigs.RAST.CDS.2662. MetaNetX MNXR4842.
- Phosphoenolpyruvate + Shikimate 5-phosphate <-> 5-O-(1-Carboxyvinyl)-3-phosphoshikimate + hydrogenphosphate in the cytosol. 3-phosphoshikimate 1-carboxyvinyltransferase (EC 2.5.1.19), encoded by ERR2221179.contigs.RAST.CDS.2659. MetaNetX MNXR4464.
- 5-O-(1-Carboxyvinyl)-3-phosphoshikimate -> chorismate + hydrogenphosphate in the cytosol. chorismate synthase (EC 4.2.3.5), encoded by ERR2221179.contigs.RAST.CDS.2660. MetaNetX MNXR1160.
- 2-Oxoglutarate + L-phenylalanine <-> L-glutamate + keto-phenylpyruvate in the cytosol. Phenylalanine Transaminase (EC 2.6.1.1, 2.6.1.42, 2.6.1.5, 2.6.1.57, 2.6.1.58, 2.6.1.9), encoded by unknown gene and ERR2221179.contigs.RAST.CDS.2259. Rhea 25155; KEGG R00694; MetaNetX MNXR102631.
- proton + Prephenate -> Carbon dioxide + Water + keto-phenylpyruvate in the cytosol. prephenate dehydratase (EC 4.2.1.51), encoded by ERR2221179.contigs.RAST.CDS.2661. MetaNetX MNXR4404.

Genes: ERR2221179.contigs.RAST.CDS.2660, ERR2221179.contigs.RAST.CDS.2656, ERR2221179.contigs.RAST.CDS.356, ERR2221179.contigs.RAST.CDS.76, ERR2221179.contigs.RAST.CDS.2657, ERR2221179.contigs.RAST.CDS.2658, ERR2221179.contigs.RAST.CDS.1670, ERR2221179.contigs.RAST.CDS.2259, ERR2221179.contigs.RAST.CDS.2661, ERR2221179.contigs.RAST.CDS.2659, ERR2221179.contigs.RAST.CDS.1198, ERR2221179.contigs.RAST.CDS.2662